One subsystem of filtered-Reactions.tbl (DriesClose/Validation-PaRMMoSaHN), a genome-scale metabolic model of an organism or community that the file does not name: 15 reactions and 10 genes.

reaction | equation | compartment | EC | gene rule | PMID
cellobiose glucohydrolase | H2O + CELB → 2 beta-D-Glucose | cytosol | 3.2.1.21 | KDHFCO_01005 or KDHFCO_02295 or KDHFCO_03965 or KDHFCO_05010 or KDHFCO_05015 or KDHFCO_05270 or KDHFCO_05495 or KDHFCO_07585 or KDHFCO_07590 or KDHFCO_09030 | -
cellobiose glucohydrolase | H2O + CELB → 2 D-Glucose | cytosol | 3.2.1.21 | KDHFCO_01005 or KDHFCO_02295 or KDHFCO_03965 or KDHFCO_05010 or KDHFCO_05015 or KDHFCO_05270 or KDHFCO_05495 or KDHFCO_07585 or KDHFCO_07590 or KDHFCO_09030 | -
beta-glucosidase (methyl-alpha-D-glucoside) | H2O + alpha-Methyl-D-glucoside ⇌ D-Glucose + Methanol | cytosol | 3.2.1.21 | KDHFCO_01005 or KDHFCO_02295 or KDHFCO_03965 or KDHFCO_05010 or KDHFCO_05015 or KDHFCO_05270 or KDHFCO_05495 or KDHFCO_07585 or KDHFCO_07590 or KDHFCO_09030 | -
beta-glucosidase | H2O + beta-Methylglucoside ⇌ D-Glucose + Methanol | cytosol | 3.2.1.21 | KDHFCO_01005 or KDHFCO_02295 or KDHFCO_03965 or KDHFCO_05010 or KDHFCO_05015 or KDHFCO_05270 or KDHFCO_05495 or KDHFCO_07585 or KDHFCO_07590 or KDHFCO_09030 | -
beta-D-Glucosyl-2-coumarinate glucohydrolase | H2O + beta-D-Glucosyl-2-coumarinate → D-Glucose + 2-Coumarinate | cytosol | 3.2.1.21 | KDHFCO_01005 or KDHFCO_02295 or KDHFCO_03965 or KDHFCO_05010 or KDHFCO_05015 or KDHFCO_05270 or KDHFCO_05495 or KDHFCO_07585 or KDHFCO_07590 or KDHFCO_09030 | -
D-Glucoside glucohydrolase | H2O + D-Glucoside → D-Glucose + ROH | cytosol | 3.2.1.21 | KDHFCO_01005 or KDHFCO_02295 or KDHFCO_03965 or KDHFCO_05010 or KDHFCO_05015 or KDHFCO_05270 or KDHFCO_05495 or KDHFCO_07585 or KDHFCO_07590 or KDHFCO_09030 | -
Cyanoglycoside glucohydrolase | H2O + Cyanoglycoside → D-Glucose + Cyanohydrin | cytosol | 3.2.1.21 | KDHFCO_01005 or KDHFCO_02295 or KDHFCO_03965 or KDHFCO_05010 or KDHFCO_05015 or KDHFCO_05270 or KDHFCO_05495 or KDHFCO_07585 or KDHFCO_07590 or KDHFCO_09030 | -
cellobiose glucohydrolase | H2O + beta-Cellobiose → 2 beta-D-Glucose | cytosol | 3.2.1.21 | KDHFCO_01005 or KDHFCO_02295 or KDHFCO_03965 or KDHFCO_05010 or KDHFCO_05015 or KDHFCO_05270 or KDHFCO_05495 or KDHFCO_07585 or KDHFCO_07590 or KDHFCO_09030 | -
cellobiose glucohydrolase | H2O + alpha-Cellobiose → 2 ALPHA-D-GLUCOSE | cytosol | 3.2.1.21 | KDHFCO_01005 or KDHFCO_02295 or KDHFCO_03965 or KDHFCO_05010 or KDHFCO_05015 or KDHFCO_05270 or KDHFCO_05495 or KDHFCO_07585 or KDHFCO_07590 or KDHFCO_09030 | -
Cyanoglycoside glucohydrolase | H2O + Cyanoglycoside → beta-D-Glucose + Cyanohydrin | cytosol | 3.2.1.21 | KDHFCO_01005 or KDHFCO_02295 or KDHFCO_03965 or KDHFCO_05010 or KDHFCO_05015 or KDHFCO_05270 or KDHFCO_05495 or KDHFCO_07585 or KDHFCO_07590 or KDHFCO_09030 | -
Cyanoglycoside glucohydrolase | H2O + Cyanoglycoside → Cyanohydrin + ALPHA-D-GLUCOSE | cytosol | 3.2.1.21 | KDHFCO_01005 or KDHFCO_02295 or KDHFCO_03965 or KDHFCO_05010 or KDHFCO_05015 or KDHFCO_05270 or KDHFCO_05495 or KDHFCO_07585 or KDHFCO_07590 or KDHFCO_09030 | -
beta-D-Glucosyl-2-coumarinate glucohydrolase | H2O + beta-D-Glucosyl-2-coumarinate → beta-D-Glucose + 2-Coumarinate | cytosol | 3.2.1.21 | KDHFCO_01005 or KDHFCO_02295 or KDHFCO_03965 or KDHFCO_05010 or KDHFCO_05015 or KDHFCO_05270 or KDHFCO_05495 or KDHFCO_07585 or KDHFCO_07590 or KDHFCO_09030 | -
beta-D-Glucosyl-2-coumarinate glucohydrolase | H2O + beta-D-Glucosyl-2-coumarinate → 2-Coumarinate + ALPHA-D-GLUCOSE | cytosol | 3.2.1.21 | KDHFCO_01005 or KDHFCO_02295 or KDHFCO_03965 or KDHFCO_05010 or KDHFCO_05015 or KDHFCO_05270 or KDHFCO_05495 or KDHFCO_07585 or KDHFCO_07590 or KDHFCO_09030 | -
1,4-beta-D-Glucan glucohydrolase | H2O + Cellulose → beta-D-Glucose | cytosol | 3.2.1.21 | KDHFCO_01005 or KDHFCO_02295 or KDHFCO_03965 or KDHFCO_05010 or KDHFCO_05015 or KDHFCO_05270 or KDHFCO_05495 or KDHFCO_07585 or KDHFCO_07590 or KDHFCO_09030 | -
Extracellular cellulose degradation | 499 H2O + Cellulose-e0 → 500 D-Glucose | extracellular space | 3.2.1.21 | KDHFCO_01005 or KDHFCO_02295 or KDHFCO_03965 or KDHFCO_05010 or KDHFCO_05015 or KDHFCO_05270 or KDHFCO_05495 or KDHFCO_07585 or KDHFCO_07590 or KDHFCO_09030 | -

Genes: KDHFCO_01005, KDHFCO_02295, KDHFCO_03965, KDHFCO_05010, KDHFCO_05015, KDHFCO_05270, KDHFCO_05495, KDHFCO_07585, KDHFCO_07590, KDHFCO_09030

Subsystem: firefly bioluminescence